A KEGG organism pathway
Organism: Burkholderia sp. KJ006 (Prokaryotes > Bacteria > Betaproteobacteria > Burkholderia)
Genes are placed on KEGG's reference pathway by orthology. The organism may not use every step.

[Genes]
- MYA_0261: DNA-directed RNA polymerase beta subunit [K03043; EC 2.7.7.6]
- MYA_0262: DNA-directed RNA polymerase beta' subunit [K03046; EC 2.7.7.6]
- MYA_0295: DNA-directed RNA polymerase alpha subunit [K03040; EC 2.7.7.6]
- MYA_0890: DNA-directed RNA polymerase omega subunit [K03060; EC 2.7.7.6]

The pathway described above: RNA polymerase - Burkholderia sp. KJ006
KEGG pathway buk03020
Class: Genetic Information Processing > Transcription
